Nitrogen metabolism in an organism or community that the file does not name
Subsystem of MegaModel for ASV00027 from 2 GCFs (ModelSEED/ProjectNotebooks), a genome-scale metabolic model of an organism or community that the file does not name. It holds 3 reactions and 2 genes.
The model file names no subsystems; reactions are grouped by the subsystem or pathway that their identifiers have in BiGG, VMH, KEGG or MetaCyc, so a group may be only a fragment of its pathway.

1. Carboxylic Acid Dissociation, EC 4.2.1.1
   CO2 + H2O <-> H+ + Bicarbonate  (cytosol)
   Genes: g.3277.peg.624

2. nitric oxide dioxygenase, EC 1.14.12.17
   2 Nitric oxide + NADH + 2 O2 -> H+ + NAD+ + 2 Nitrate  (cytosol)
   Genes: 762966.3.2397_87.peg

3. nitric oxide dioxygenase, EC 1.14.12.17
   NADPH + 2 Nitric oxide + 2 O2 -> H+ + NADP+ + 2 Nitrate  (cytosol)
   Genes: 762966.3.2397_87.peg